Biosynthesis of secondary metabolites - Octadecabacter sp. SW4 (part 1 of 2)
KEGG pathway oct01110
Organism: Octadecabacter sp. SW4 (Prokaryotes > Bacteria > Alphaproteobacteria > Octadecabacter)
Genes are placed on KEGG's reference pathway by orthology. The organism may not use every step.
Class: Pathway map

Valine/isoleucine biosynthesis, pyruvate => valine / 2-oxobutanoate => isoleucine (module M00019, complete in this genome)
1. Pyruvate <=> (S)-2-Acetolactate. (S)-2-Acetolactate + CO2 <=> 2 Pyruvate (R00226, EC 2.2.1.6). Catalysed by acetolactate synthase I/II/III large subunit: FTO60_00830, FTO60_09135; acetolactate synthase I/III small subunit: ilvN (FTO60_09145).
2. (S)-2-Acetolactate <=> 3-Hydroxy-3-methyl-2-oxobutanoic acid (R05071, EC 1.1.1.86). Catalysed by ketol-acid reductoisomerase: ilvC (FTO60_10760).
3. 3-Hydroxy-3-methyl-2-oxobutanoic acid <=> (R)-2,3-Dihydroxy-3-methylbutanoate. (R)-2,3-Dihydroxy-3-methylbutanoate + NADP+ <=> 3-Hydroxy-3-methyl-2-oxobutanoic acid + NADPH + H+ (R04440, EC 1.1.1.86). Catalysed by ketol-acid reductoisomerase: ilvC.
Alternative to steps 2-3: (S)-2-Acetolactate => (R)-2,3-Dihydroxy-3-methylbutanoate. (R)-2,3-Dihydroxy-3-methylbutanoate + NADP+ <=> (S)-2-Acetolactate + NADPH + H+ (R04439, EC 1.1.1.86). Catalysed by ketol-acid reductoisomerase: ilvC.
4. (R)-2,3-Dihydroxy-3-methylbutanoate <=> 3-Methyl-2-oxobutanoic acid. (R)-2,3-Dihydroxy-3-methylbutanoate <=> 3-Methyl-2-oxobutanoic acid + H2O (R04441, EC 4.2.1.9). Catalysed by dihydroxy-acid dehydratase: ilvD (FTO60_00620).
5. 3-Methyl-2-oxobutanoic acid <=> L-Valine. L-Valine + 2-Oxoglutarate <=> 3-Methyl-2-oxobutanoic acid + L-Glutamate (R01214, EC 2.6.1.42). Catalysed by branched-chain amino acid aminotransferase: FTO60_13600, FTO60_15655, FTO60_15990.
6. New starting compound: 2-Oxobutanoate <=> (S)-2-Aceto-2-hydroxybutanoate. Pyruvate + 2-Oxobutanoate <=> (S)-2-Aceto-2-hydroxybutanoate + CO2 (R08648, EC 2.2.1.6). Catalysed by acetolactate synthase I/II/III large subunit: FTO60_00830, FTO60_09135; acetolactate synthase I/III small subunit: ilvN.
7. (S)-2-Aceto-2-hydroxybutanoate <=> (R)-3-Hydroxy-3-methyl-2-oxopentanoate (R05069, EC 1.1.1.86). Catalysed by ketol-acid reductoisomerase: ilvC.
8. (R)-3-Hydroxy-3-methyl-2-oxopentanoate <=> (R)-2,3-Dihydroxy-3-methylpentanoate. (R)-2,3-Dihydroxy-3-methylpentanoate + NADP+ <=> (R)-3-Hydroxy-3-methyl-2-oxopentanoate + NADPH + H+ (R05068, EC 1.1.1.86). Catalysed by ketol-acid reductoisomerase: ilvC.
9. (R)-2,3-Dihydroxy-3-methylpentanoate <=> (S)-3-Methyl-2-oxopentanoic acid. (R)-2,3-Dihydroxy-3-methylpentanoate <=> (S)-3-Methyl-2-oxopentanoic acid + H2O (R05070, EC 4.2.1.9). Catalysed by dihydroxy-acid dehydratase: ilvD.
10. (S)-3-Methyl-2-oxopentanoic acid <=> L-Isoleucine. L-Isoleucine + 2-Oxoglutarate <=> (S)-3-Methyl-2-oxopentanoic acid + L-Glutamate (R02199, EC 2.6.1.42). Catalysed by branched-chain amino acid aminotransferase: FTO60_13600, FTO60_15655, FTO60_15990.

Shikimate pathway, phosphoenolpyruvate + erythrose-4P => chorismate (module M00022, complete in this genome)
1. Phosphoenolpyruvate + D-Erythrose 4-phosphate <=> 2-Dehydro-3-deoxy-D-arabino-heptonate 7-phosphate. Phosphoenolpyruvate + D-Erythrose 4-phosphate + H2O <=> 2-Dehydro-3-deoxy-D-arabino-heptonate 7-phosphate + Orthophosphate (R01826, EC 2.5.1.54). Catalysed by 3-deoxy-7-phosphoheptulonate synthase: FTO60_07615.
2. 2-Dehydro-3-deoxy-D-arabino-heptonate 7-phosphate <=> 3-Dehydroquinate. 2-Dehydro-3-deoxy-D-arabino-heptonate 7-phosphate <=> 3-Dehydroquinate + Orthophosphate (R03083, EC 4.2.3.4). Catalysed by 3-dehydroquinate synthase: FTO60_07150.
3. 3-Dehydroquinate <=> 3-Dehydroshikimate. 3-Dehydroquinate <=> 3-Dehydroshikimate + H2O (R03084, EC 4.2.1.10). Catalysed by 3-dehydroquinate dehydratase II: aroQ (FTO60_04160).
4. 3-Dehydroshikimate <=> Shikimate. Shikimate + NADP+ <=> 3-Dehydroshikimate + NADPH + H+ (R02413, EC 1.1.1.25). Catalysed by shikimate dehydrogenase: FTO60_16075.
5. Shikimate <=> Shikimate 3-phosphate. ATP + Shikimate <=> ADP + Shikimate 3-phosphate (R02412, EC 2.7.1.71). Catalysed by shikimate kinase: FTO60_07145.
6. Shikimate 3-phosphate <=> 5-O-(1-Carboxyvinyl)-3-phosphoshikimate. Phosphoenolpyruvate + Shikimate 3-phosphate <=> Orthophosphate + 5-O-(1-Carboxyvinyl)-3-phosphoshikimate (R03460, EC 2.5.1.19). Catalysed by 3-phosphoshikimate 1-carboxyvinyltransferase: aroA (FTO60_12645).
7. 5-O-(1-Carboxyvinyl)-3-phosphoshikimate <=> Chorismate. 5-O-(1-Carboxyvinyl)-3-phosphoshikimate <=> Chorismate + Orthophosphate (R01714, EC 4.2.3.5). Catalysed by chorismate synthase: aroC (FTO60_15555).

Tryptophan biosynthesis, chorismate => tryptophan (module M00023, complete in this genome)
1. Chorismate <=> Anthranilate. Chorismate + Ammonia <=> Anthranilate + Pyruvate + H2O (R00985, EC 4.1.3.27). Catalysed by anthranilate synthase component I: FTO60_08375; anthranilate synthase component II: FTO60_08425. Alternatively: Chorismate + L-Glutamine <=> Anthranilate + Pyruvate + L-Glutamate (R00986, EC 4.1.3.27). Catalysed by anthranilate synthase component I: FTO60_08375; anthranilate synthase component II: FTO60_08425.
2. Anthranilate <=> N-(5-Phospho-D-ribosyl)anthranilate. N-(5-Phospho-D-ribosyl)anthranilate + Diphosphate <=> Anthranilate + 5-Phospho-alpha-D-ribose 1-diphosphate (R01073, EC 2.4.2.18). Catalysed by anthranilate phosphoribosyltransferase: trpD (FTO60_08430).
3. N-(5-Phospho-D-ribosyl)anthranilate <=> 1-(2-Carboxyphenylamino)-1-deoxy-D-ribulose 5-phosphate (R03509, EC 5.3.1.24). Catalysed by phosphoribosylanthranilate isomerase: FTO60_12600.
4. 1-(2-Carboxyphenylamino)-1-deoxy-D-ribulose 5-phosphate <=> Indoleglycerol phosphate. 1-(2-Carboxyphenylamino)-1-deoxy-D-ribulose 5-phosphate <=> Indoleglycerol phosphate + CO2 + H2O (R03508, EC 4.1.1.48). Catalysed by indole-3-glycerol phosphate synthase: trpC (FTO60_08435).
5. Indoleglycerol phosphate <=> L-Tryptophan. L-Serine + Indoleglycerol phosphate <=> L-Tryptophan + D-Glyceraldehyde 3-phosphate + H2O (R02722, EC 4.2.1.20). Catalysed by tryptophan synthase alpha chain: FTO60_12550; tryptophan synthase beta chain: trpB (FTO60_12595).

Leucine biosynthesis, 2-oxoisovalerate => 2-oxoisocaproate (module M00432, complete in this genome)
1. 3-Methyl-2-oxobutanoic acid + Acetyl-CoA <=> alpha-Isopropylmalate. alpha-Isopropylmalate + CoA <=> Acetyl-CoA + 3-Methyl-2-oxobutanoic acid + H2O (R01213, EC 2.3.3.13). Catalysed by 2-isopropylmalate synthase: FTO60_03300, FTO60_08150.
2. alpha-Isopropylmalate <=> (2R,3S)-3-Isopropylmalate. alpha-Isopropylmalate <=> 2-Isopropylmaleate + H2O (R03968, EC 4.2.1.33). Catalysed by 3-isopropylmalate/(R)-2-methylmalate dehydratase large subunit: leuC (FTO60_00370); 3-isopropylmalate/(R)-2-methylmalate dehydratase small subunit: leuD (FTO60_00375). Then: (2R,3S)-3-Isopropylmalate <=> 2-Isopropylmaleate + H2O (R04001, EC 4.2.1.33). Catalysed by 3-isopropylmalate/(R)-2-methylmalate dehydratase large subunit: leuC; 3-isopropylmalate/(R)-2-methylmalate dehydratase small subunit: leuD.
3. (2R,3S)-3-Isopropylmalate => 4-Methyl-2-oxopentanoate. (2R,3S)-3-Isopropylmalate + NAD+ <=> (2S)-2-Isopropyl-3-oxosuccinate + NADH + H+ (R04426, EC 1.1.1.85). Catalysed by 3-isopropylmalate dehydrogenase: leuB (FTO60_00400). Then: 4-Methyl-2-oxopentanoate + CO2 <=> (2S)-2-Isopropyl-3-oxosuccinate (R01652). Non-enzymatic.

Cysteine biosynthesis, serine => cysteine (module M00021, complete in this genome)
1. L-Serine <=> O-Acetyl-L-serine. L-Serine + Acetyl-CoA <=> O-Acetyl-L-serine + CoA (R00586, EC 2.3.1.30). Catalysed by serine O-acetyltransferase: cysE (FTO60_09265).
2. O-Acetyl-L-serine + Hydrogen sulfide <=> L-Cysteine. O-Acetyl-L-serine + Hydrogen sulfide <=> L-Cysteine + Acetate (R00897, EC 2.5.1.47). Catalysed by cysteine synthase: FTO60_06935.

Histidine biosynthesis, PRPP => histidine (module M00026, partly present)
1. 5-Phospho-alpha-D-ribose 1-diphosphate <=> 1-(5-Phospho-D-ribosyl)-ATP. 1-(5-Phospho-D-ribosyl)-ATP + Diphosphate <=> ATP + 5-Phospho-alpha-D-ribose 1-diphosphate (R01071, EC 2.4.2.17). Catalysed by ATP phosphoribosyltransferase: FTO60_13340; ATP phosphoribosyltransferase regulatory subunit: FTO60_13345.
2. 1-(5-Phospho-D-ribosyl)-ATP <=> Phosphoribosyl-AMP. 1-(5-Phospho-D-ribosyl)-ATP + H2O <=> Phosphoribosyl-AMP + Diphosphate (R04035, EC 3.6.1.31). Catalysed by phosphoribosyl-ATP pyrophosphohydrolase: FTO60_05115.
3. Phosphoribosyl-AMP <=> 5-(5-Phospho-D-ribosylaminoformimino)-1-(5-phosphoribosyl)-imidazole-4-carboxamide. Phosphoribosyl-AMP + H2O <=> 5-(5-Phospho-D-ribosylaminoformimino)-1-(5-phosphoribosyl)-imidazole-4-carboxamide (R04037, EC 3.5.4.19). Catalysed by phosphoribosyl-AMP cyclohydrolase: hisI (FTO60_07345).
4. 5-(5-Phospho-D-ribosylaminoformimino)-1-(5-phosphoribosyl)-imidazole-4-carboxamide <=> N-(5'-Phospho-D-1'-ribulosylformimino)-5-amino-1-(5''-phospho-D-ribosyl)-4-imidazolecarboxamide (R04640, EC 5.3.1.16). Catalysed by phosphoribosylformimino-5-aminoimidazole carboxamide ribotide isomerase: hisA (FTO60_05125).
5. N-(5'-Phospho-D-1'-ribulosylformimino)-5-amino-1-(5''-phospho-D-ribosyl)-4-imidazolecarboxamide <=> D-erythro-1-(Imidazol-4-yl)glycerol 3-phosphate. N-(5'-Phospho-D-1'-ribulosylformimino)-5-amino-1-(5''-phospho-D-ribosyl)-4-imidazolecarboxamide + L-Glutamine <=> D-erythro-1-(Imidazol-4-yl)glycerol 3-phosphate + 1-(5'-Phosphoribosyl)-5-amino-4-imidazolecarboxamide + L-Glutamate (R04558, EC 4.3.2.10). Catalysed by imidazole glycerol-phosphate synthase subunit HisF: hisF (FTO60_05120); imidazole glycerol-phosphate synthase subunit HisH: hisH (FTO60_05135).
6. D-erythro-1-(Imidazol-4-yl)glycerol 3-phosphate <=> 3-(Imidazol-4-yl)-2-oxopropyl phosphate. D-erythro-1-(Imidazol-4-yl)glycerol 3-phosphate <=> 3-(Imidazol-4-yl)-2-oxopropyl phosphate + H2O (R03457, EC 4.2.1.19). Catalysed by imidazoleglycerol-phosphate dehydratase: hisB (FTO60_05140).
7. 3-(Imidazol-4-yl)-2-oxopropyl phosphate <=> L-Histidinol phosphate. L-Histidinol phosphate + 2-Oxoglutarate <=> 3-(Imidazol-4-yl)-2-oxopropyl phosphate + L-Glutamate (R03243, EC 2.6.1.9). Catalysed by histidinol-phosphate aminotransferase: FTO60_11590, FTO60_13265.
8. L-Histidinol phosphate <=> L-Histidinol. Reaction R03013. No gene is listed for this step.
9. L-Histidinol <=> L-Histidinal. L-Histidinol + NAD+ <=> L-Histidinal + NADH + H+ (R03012, EC 1.1.1.23). Catalysed by histidinol dehydrogenase: hisD (FTO60_04185).
10. L-Histidinal <=> L-Histidine. L-Histidinal + H2O + NAD+ <=> L-Histidine + NADH + H+ (R01163, EC 1.1.1.23). Catalysed by histidinol dehydrogenase: hisD.

Heme biosynthesis, plants and bacteria, glutamate => heme (module M00121, partly present)
1. L-Glutamate <=> L-Glutamyl-tRNA(Glu). tRNA(Glu) + L-Glutamate + ATP <=> L-Glutamyl-tRNA(Glu) + Diphosphate + AMP (R05578, EC 6.1.1.17). Catalysed by glutamyl-tRNA synthetase: FTO60_03340, FTO60_08460.
2. L-Glutamyl-tRNA(Glu) <=> (S)-4-Amino-5-oxopentanoate. Reaction R04109. No gene is listed for this step.
3. (S)-4-Amino-5-oxopentanoate <=> 5-Aminolevulinate. Reaction R02272. No gene is listed for this step.
4. 5-Aminolevulinate <=> Porphobilinogen. 2 5-Aminolevulinate <=> Porphobilinogen + 2 H2O (R00036, EC 4.2.1.24). Catalysed by porphobilinogen synthase: hemB (FTO60_07435).
5. Porphobilinogen <=> Hydroxymethylbilane. 4 Porphobilinogen + H2O <=> Hydroxymethylbilane + 4 Ammonia (R00084, EC 2.5.1.61). Catalysed by hydroxymethylbilane synthase: hemC (FTO60_13880).
6. Hydroxymethylbilane <=> Uroporphyrinogen III. Hydroxymethylbilane <=> Uroporphyrinogen III + H2O (R03165, EC 4.2.1.75). Catalysed by uroporphyrinogen-III synthase: FTO60_16235.
7. Uroporphyrinogen III <=> Coproporphyrinogen III. Uroporphyrinogen III <=> Coproporphyrinogen III + 4 CO2 (R03197, EC 4.1.1.37). Catalysed by uroporphyrinogen decarboxylase: FTO60_13885.
8. Coproporphyrinogen III <=> Protoporphyrinogen IX. Coproporphyrinogen III + Oxygen <=> Protoporphyrinogen IX + 2 CO2 + 2 H2O (R03220, EC 1.3.3.3). Catalysed by coproporphyrinogen III oxidase: hemF (FTO60_13890). Alternatively: Coproporphyrinogen III + 2 S-Adenosyl-L-methionine <=> Protoporphyrinogen IX + 2 CO2 + 2 L-Methionine + 2 5'-Deoxyadenosine (R06895, EC 1.3.98.3). Catalysed by oxygen-independent coproporphyrinogen III oxidase: hemN (FTO60_00460).
9. Protoporphyrinogen IX => Protoporphyrin. Protoporphyrinogen IX + 3 Quinone <=> Protoporphyrin + 3 Hydroquinone (R09489, EC 1.3.5.3). Catalysed by menaquinone-dependent protoporphyrinogen oxidase: FTO60_05535. Alternatively: Protoporphyrinogen IX + 3 Acceptor <=> Protoporphyrin + 3 Reduced acceptor (R12605, EC 1.3.99.-). Catalysed by protoporphyrinogen IX oxidase: FTO60_02705.
10. Protoporphyrin <=> Heme. Protoporphyrin + Fe2+ <=> Heme + 2 H+ (R00310, EC 4.98.1.1). Catalysed by protoporphyrin/coproporphyrin ferrochelatase: FTO60_15930.

Riboflavin biosynthesis, plants and bacteria, GTP => riboflavin/FMN/FAD (module M00125, partly present)
1. GTP <=> 2,5-Diamino-6-(5-phospho-D-ribosylamino)pyrimidin-4(3H)-one. GTP + 4 H2O <=> Formate + 2,5-Diamino-6-(5-phospho-D-ribosylamino)pyrimidin-4(3H)-one + 2 Orthophosphate (R00425, EC 3.5.4.25). Catalysed by GTP cyclohydrolase II: ribA (FTO60_15215); 3,4-dihydroxy 2-butanone 4-phosphate synthase / GTP cyclohydrolase II: ribB (FTO60_11080).
2. 2,5-Diamino-6-(5-phospho-D-ribosylamino)pyrimidin-4(3H)-one <=> 5-Amino-6-(5'-phosphoribosylamino)uracil. 2,5-Diamino-6-(5-phospho-D-ribosylamino)pyrimidin-4(3H)-one + H2O <=> 5-Amino-6-(5'-phosphoribosylamino)uracil + Ammonia (R03459, EC 3.5.4.26). Catalysed by diaminohydroxyphosphoribosylaminopyrimidine deaminase / 5-amino-6-(5-phosphoribosylamino)uracil reductase: ribD (FTO60_11105).
3. 5-Amino-6-(5'-phosphoribosylamino)uracil <=> 5-Amino-6-(5'-phospho-D-ribitylamino)uracil. 5-Amino-6-(5'-phospho-D-ribitylamino)uracil + NADP+ <=> 5-Amino-6-(5'-phosphoribosylamino)uracil + NADPH + H+ (R03458, EC 1.1.1.193). Catalysed by diaminohydroxyphosphoribosylaminopyrimidine deaminase / 5-amino-6-(5-phosphoribosylamino)uracil reductase: ribD.
4. 5-Amino-6-(5'-phospho-D-ribitylamino)uracil <=> 5-Amino-6-(1-D-ribitylamino)uracil. Reaction R07280. No gene is listed for this step.
5. New starting compound: D-Ribulose 5-phosphate <=> L-3,4-Dihydroxybutan-2-one 4-phosphate. D-Ribulose 5-phosphate <=> L-3,4-Dihydroxybutan-2-one 4-phosphate + Formate (R07281, EC 4.1.99.12). Catalysed by 3,4-dihydroxy 2-butanone 4-phosphate synthase / GTP cyclohydrolase II: ribB.
6. 5-Amino-6-(1-D-ribitylamino)uracil + L-3,4-Dihydroxybutan-2-one 4-phosphate <=> 6,7-Dimethyl-8-(D-ribityl)lumazine. 5-Amino-6-(1-D-ribitylamino)uracil + L-3,4-Dihydroxybutan-2-one 4-phosphate <=> 6,7-Dimethyl-8-(D-ribityl)lumazine + 2 H2O + Orthophosphate (R04457, EC 2.5.1.78). Catalysed by 6,7-dimethyl-8-ribityllumazine synthase: FTO60_11075.
7. 6,7-Dimethyl-8-(D-ribityl)lumazine <=> Riboflavin. 2 6,7-Dimethyl-8-(D-ribityl)lumazine <=> Riboflavin + 5-Amino-6-(1-D-ribitylamino)uracil (R00066, EC 2.5.1.9). Catalysed by riboflavin synthase: FTO60_11085.
8. Riboflavin <=> FMN. ATP + Riboflavin <=> ADP + FMN (R00549, EC 2.7.1.26). Catalysed by riboflavin kinase / FMN adenylyltransferase: FTO60_13165.
9. FMN <=> FAD. ATP + FMN <=> Diphosphate + FAD (R00161, EC 2.7.7.2). Catalysed by riboflavin kinase / FMN adenylyltransferase: FTO60_13165.

Lysine biosynthesis, DAP aminotransferase pathway, aspartate => lysine (module M00527, partly present)
1. L-Aspartate <=> 4-Phospho-L-aspartate. ATP + L-Aspartate <=> ADP + 4-Phospho-L-aspartate (R00480, EC 2.7.2.4). Catalysed by aspartate kinase: FTO60_11860.
2. 4-Phospho-L-aspartate <=> L-Aspartate 4-semialdehyde. L-Aspartate 4-semialdehyde + Orthophosphate + NADP+ <=> 4-Phospho-L-aspartate + NADPH + H+ (R02291, EC 1.2.1.11). Catalysed by aspartate-semialdehyde dehydrogenase: FTO60_00470.
3. L-Aspartate 4-semialdehyde <=> (2S,4S)-4-Hydroxy-2,3,4,5-tetrahydrodipicolinate. L-Aspartate 4-semialdehyde + Pyruvate <=> (2S,4S)-4-Hydroxy-2,3,4,5-tetrahydrodipicolinate + H2O (R10147, EC 4.3.3.7). Catalysed by 4-hydroxy-tetrahydrodipicolinate synthase: FTO60_00795.
4. (2S,4S)-4-Hydroxy-2,3,4,5-tetrahydrodipicolinate <=> 2,3,4,5-Tetrahydrodipicolinate. 2,3,4,5-Tetrahydrodipicolinate + NAD+ + H2O <=> (2S,4S)-4-Hydroxy-2,3,4,5-tetrahydrodipicolinate + NADH + H+ (R04198, EC 1.17.1.8). Catalysed by 4-hydroxy-tetrahydrodipicolinate reductase: FTO60_15000. Alternatively: 2,3,4,5-Tetrahydrodipicolinate + NADP+ + H2O <=> (2S,4S)-4-Hydroxy-2,3,4,5-tetrahydrodipicolinate + NADPH + H+ (R04199, EC 1.17.1.8). Catalysed by 4-hydroxy-tetrahydrodipicolinate reductase: FTO60_15000.
5. 2,3,4,5-Tetrahydrodipicolinate <=> LL-2,6-Diaminoheptanedioate. Reaction R07613. No gene is listed for this step.
6. LL-2,6-Diaminoheptanedioate <=> meso-2,6-Diaminoheptanedioate (R02735, EC 5.1.1.7). Catalysed by diaminopimelate epimerase: FTO60_15495.
7. meso-2,6-Diaminoheptanedioate <=> L-Lysine. meso-2,6-Diaminoheptanedioate <=> L-Lysine + CO2 (R00451, EC 4.1.1.20). Catalysed by diaminopimelate decarboxylase: lysA (FTO60_14235).

C5 isoprenoid biosynthesis, non-mevalonate pathway (module M00096, partly present)
1. D-Glyceraldehyde 3-phosphate + Pyruvate <=> 1-Deoxy-D-xylulose 5-phosphate. Pyruvate + D-Glyceraldehyde 3-phosphate <=> 1-Deoxy-D-xylulose 5-phosphate + CO2 (R05636, EC 2.2.1.7). Catalysed by 1-deoxy-D-xylulose-5-phosphate synthase: dxs (FTO60_15590).
2. 1-Deoxy-D-xylulose 5-phosphate <=> 2-C-Methyl-D-erythritol 4-phosphate. 2-C-Methyl-D-erythritol 4-phosphate + NADP+ <=> 1-Deoxy-D-xylulose 5-phosphate + NADPH + H+ (R05688, EC 1.1.1.267). Catalysed by 1-deoxy-D-xylulose-5-phosphate reductoisomerase: FTO60_07230.
3. 2-C-Methyl-D-erythritol 4-phosphate <=> 4-(Cytidine 5'-diphospho)-2-C-methyl-D-erythritol. 2-C-Methyl-D-erythritol 4-phosphate + CTP <=> 4-(Cytidine 5'-diphospho)-2-C-methyl-D-erythritol + Diphosphate (R05633, EC 2.7.7.60). Catalysed by 2-C-methyl-D-erythritol 4-phosphate cytidylyltransferase / 2-C-methyl-D-erythritol 2,4-cyclodiphosphate synthase: FTO60_07710.
4. 4-(Cytidine 5'-diphospho)-2-C-methyl-D-erythritol <=> 2-Phospho-4-(cytidine 5'-diphospho)-2-C-methyl-D-erythritol. 4-(Cytidine 5'-diphospho)-2-C-methyl-D-erythritol + ATP <=> 2-Phospho-4-(cytidine 5'-diphospho)-2-C-methyl-D-erythritol + ADP (R05634, EC 2.7.1.148). Catalysed by 4-diphosphocytidyl-2-C-methyl-D-erythritol kinase: FTO60_14450.
5. 2-Phospho-4-(cytidine 5'-diphospho)-2-C-methyl-D-erythritol <=> 2-C-Methyl-D-erythritol 2,4-cyclodiphosphate. 2-Phospho-4-(cytidine 5'-diphospho)-2-C-methyl-D-erythritol <=> 2-C-Methyl-D-erythritol 2,4-cyclodiphosphate + CMP (R05637, EC 4.6.1.12). Catalysed by 2-C-methyl-D-erythritol 4-phosphate cytidylyltransferase / 2-C-methyl-D-erythritol 2,4-cyclodiphosphate synthase: FTO60_07710.
6. 2-C-Methyl-D-erythritol 2,4-cyclodiphosphate <=> 1-Hydroxy-2-methyl-2-butenyl 4-diphosphate. Reaction R08689 or R10859. No gene is listed for this step.
7. 1-Hydroxy-2-methyl-2-butenyl 4-diphosphate <=> Isopentenyl diphosphate. 1-Hydroxy-2-methyl-2-butenyl 4-diphosphate + 2 Reduced ferredoxin + 2 H+ <=> Isopentenyl diphosphate + 2 Oxidized ferredoxin + H2O (R05884, EC 1.17.7.4). Catalysed by 4-hydroxy-3-methylbut-2-en-1-yl diphosphate reductase: ispH (FTO60_01250).
8. Isopentenyl diphosphate <=> Dimethylallyl diphosphate. Reaction R01123. No gene is listed for this step.

Siroheme biosynthesis, glutamyl-tRNA => siroheme (module M00846, partly present)
1. L-Glutamyl-tRNA(Glu) <=> (S)-4-Amino-5-oxopentanoate. Reaction R04109. No gene is listed for this step.
2. (S)-4-Amino-5-oxopentanoate <=> 5-Aminolevulinate. Reaction R02272. No gene is listed for this step.
3. 5-Aminolevulinate <=> Porphobilinogen. Reaction R00036 (hemB), as in step 4 of module M00121.
4. Porphobilinogen <=> Hydroxymethylbilane. Reaction R00084 (hemC), as in step 5 of module M00121.
5. Hydroxymethylbilane <=> Uroporphyrinogen III. Reaction R03165 (FTO60_16235), as in step 6 of module M00121.
6. Uroporphyrinogen III <=> Precorrin 2. 2 S-Adenosyl-L-methionine + Uroporphyrinogen III <=> 2 S-Adenosyl-L-homocysteine + Precorrin 2 (R03194, EC 2.1.1.107). Catalysed by uroporphyrin-III C-methyltransferase / precorrin-2 dehydrogenase / sirohydrochlorin ferrochelatase: cobA (FTO60_06370), cobA (FTO60_06605); uroporphyrin-III C-methyltransferase: cobA (FTO60_08130).
7. Precorrin 2 <=> Sirohydrochlorin. Precorrin 2 + NAD+ <=> Sirohydrochlorin + NADH + H+ (R03947, EC 1.3.1.76). Catalysed by uroporphyrin-III C-methyltransferase / precorrin-2 dehydrogenase / sirohydrochlorin ferrochelatase: cobA.
8. Sirohydrochlorin <=> Siroheme. Siroheme + 2 H+ <=> Fe2+ + Sirohydrochlorin (R02864, EC 4.99.1.4). Catalysed by uroporphyrin-III C-methyltransferase / precorrin-2 dehydrogenase / sirohydrochlorin ferrochelatase: cobA.

Glyoxylate cycle (module M00012, partly present)
1. Acetyl-CoA + Oxaloacetate <=> Citrate. Citrate + CoA <=> Acetyl-CoA + H2O + Oxaloacetate (R00351, EC 2.3.3.1, 2.3.3.5). Catalysed by citrate synthase: FTO60_08465, FTO60_13810.
2. Citrate <=> cis-Aconitate. Citrate <=> cis-Aconitate + H2O (R01325, EC 4.2.1.3). Catalysed by aconitate hydratase: acnA (FTO60_09540).
3. cis-Aconitate <=> Isocitrate. Isocitrate <=> cis-Aconitate + H2O (R01900, EC 4.2.1.3). Catalysed by aconitate hydratase: acnA.
4. Isocitrate <=> Glyoxylate. Reaction R00479. No gene is listed for this step.
5. Acetyl-CoA + Glyoxylate <=> (S)-Malate. (S)-Malate + CoA <=> Acetyl-CoA + H2O + Glyoxylate (R00472, EC 2.3.3.9). Catalysed by malate synthase: FTO60_05510.
6. (S)-Malate <=> Oxaloacetate. (S)-Malate + NAD+ <=> Oxaloacetate + NADH + H+ (R00342, EC 1.1.1.37). Catalysed by malate dehydrogenase: mdh (FTO60_02970).

Threonine biosynthesis, aspartate => homoserine => threonine (module M00018, partly present)
1. L-Aspartate <=> 4-Phospho-L-aspartate. Reaction R00480 (FTO60_11860), as in step 1 of module M00527.
2. 4-Phospho-L-aspartate <=> L-Aspartate 4-semialdehyde. Reaction R02291 (FTO60_00470), as in step 2 of module M00527.
3. L-Aspartate 4-semialdehyde <=> L-Homoserine. L-Homoserine + NAD+ <=> L-Aspartate 4-semialdehyde + NADH + H+ (R01773, EC 1.1.1.3). Catalysed by homoserine dehydrogenase: FTO60_04375. Alternatively: L-Homoserine + NADP+ <=> L-Aspartate 4-semialdehyde + NADPH + H+ (R01775, EC 1.1.1.3). Catalysed by homoserine dehydrogenase: FTO60_04375.
4. L-Homoserine <=> O-Phospho-L-homoserine. Reaction R01771. No gene is listed for this step.
5. O-Phospho-L-homoserine <=> L-Threonine. O-Phospho-L-homoserine + H2O <=> L-Threonine + Orthophosphate (R01466, EC 4.2.3.1). Catalysed by threonine synthase: FTO60_11940.

Ornithine-ammonia cycle (module M00978, partly present)
1. Ammonia <=> L-Glutamine. ATP + L-Glutamate + Ammonia <=> ADP + Orthophosphate + L-Glutamine (R00253, EC 6.3.1.2). Catalysed by glutamine synthetase: FTO60_00945, FTO60_04860, glnA (FTO60_09470), FTO60_10145.
2. L-Glutamine <=> Carbamoyl phosphate. 2 ATP + L-Glutamine + HCO3- + H2O <=> 2 ADP + Orthophosphate + L-Glutamate + Carbamoyl phosphate (R00575, EC 6.3.5.5). Catalysed by carbamoyl-phosphate synthase large subunit: carB (FTO60_12990); carbamoyl-phosphate synthase small subunit: carA (FTO60_10720).
3. Carbamoyl phosphate <=> L-Citrulline. Carbamoyl phosphate + L-Ornithine <=> Orthophosphate + L-Citrulline (R01398, EC 2.1.3.3). Catalysed by ornithine carbamoyltransferase: argF (FTO60_05950), argF (FTO60_12770).
4. L-Citrulline <=> N-(L-Arginino)succinate. ATP + L-Citrulline + L-Aspartate <=> AMP + Diphosphate + N-(L-Arginino)succinate (R01954, EC 6.3.4.5). Catalysed by argininosuccinate synthase: FTO60_15980.
5. N-(L-Arginino)succinate <=> L-Arginine. N-(L-Arginino)succinate <=> Fumarate + L-Arginine (R01086, EC 4.3.2.1). Catalysed by argininosuccinate lyase: argH (FTO60_14245).
6. L-Arginine <=> CO2 + Ammonia. Reaction R13308. No gene is listed for this step.

Trehalose biosynthesis, D-glucose-1P => trehalose (module M00565, partly present)
1. D-Glucose 1-phosphate <=> ADP-glucose. ATP + D-Glucose 1-phosphate <=> Diphosphate + ADP-glucose (R00948, EC 2.7.7.27). Catalysed by glucose-1-phosphate adenylyltransferase: glgC (FTO60_10245).
2. ADP-glucose <=> Amylose. ADP-glucose + Amylose <=> ADP + Amylose (R02421, EC 2.4.1.21). Catalysed by starch synthase: glgA (FTO60_10240).
3. Amylose <=> Starch (R02110, EC 2.4.1.18). Catalysed by 1,4-alpha-glucan branching enzyme: glgB (FTO60_10250).
4. Starch <=> Maltodextrin. Starch + n H2O <=> (n+1) Maltodextrin (R11261, EC 3.2.1.68). Catalysed by isoamylase: glgX (FTO60_10235).
5. Maltodextrin <=> 1-alpha-D-[(1->4)-alpha-D-Glucosyl](n-1)-alpha-D-glucopyranoside. Reaction R01824. No gene is listed for this step.
6. 1-alpha-D-[(1->4)-alpha-D-Glucosyl](n-1)-alpha-D-glucopyranoside <=> alpha,alpha-Trehalose. Reaction R11256. No gene is listed for this step.

Phenylalanine biosynthesis, chorismate => phenylpyruvate => phenylalanine (module M00024, partly present)
1. Chorismate <=> Prephenate (R01715, EC 5.4.99.5). Catalysed by chorismate mutase: FTO60_02445.
2. Prephenate <=> Phenylpyruvate. Prephenate <=> Phenylpyruvate + H2O + CO2 (R01373, EC 4.2.1.51). Catalysed by prephenate dehydratase: FTO60_13950.
3. Phenylpyruvate <=> L-Phenylalanine. L-Phenylalanine + 2-Oxoglutarate <=> Phenylpyruvate + L-Glutamate (R00694, EC 2.6.1.1, 2.6.1.9). Catalysed by aspartate aminotransferase: FTO60_04690; aspartate aminotransferase: FTO60_00760; histidinol-phosphate aminotransferase: FTO60_11590, FTO60_13265.

Pantothenate biosynthesis, valine/L-aspartate => pantothenate (module M00119, partly present)
1. L-Valine <=> 3-Methyl-2-oxobutanoic acid. Reaction R01214 (FTO60_13600, FTO60_15655, FTO60_15990), as in step 5 of module M00019.
2. 3-Methyl-2-oxobutanoic acid <=> 2-Dehydropantoate. 5,10-Methylenetetrahydrofolate + 3-Methyl-2-oxobutanoic acid + H2O <=> Tetrahydrofolate + 2-Dehydropantoate (R01226, EC 2.1.2.11). Catalysed by 3-methyl-2-oxobutanoate hydroxymethyltransferase: panB (FTO60_01445), panB (FTO60_13440).
3. 2-Dehydropantoate <=> (R)-Pantoate. Reaction R02472. No gene is listed for this step.
4. New starting compound: L-Aspartate <=> beta-Alanine. Reaction R00489. No gene is listed for this step.
5. (R)-Pantoate + beta-Alanine <=> Pantothenate. ATP + (R)-Pantoate + beta-Alanine <=> AMP + Diphosphate + Pantothenate (R02473, EC 6.3.2.1). Catalysed by pantoate--beta-alanine ligase: FTO60_13435.

C10-C20 isoprenoid biosynthesis, bacteria (module M00364, partly present)
1. Dimethylallyl diphosphate + Isopentenyl diphosphate <=> Geranyl diphosphate. Dimethylallyl diphosphate + Isopentenyl diphosphate <=> Diphosphate + Geranyl diphosphate (R01658, EC 2.5.1.1). Catalysed by farnesyl diphosphate synthase: FTO60_15595.
2. Geranyl diphosphate + Isopentenyl diphosphate <=> trans,trans-Farnesyl diphosphate. Geranyl diphosphate + Isopentenyl diphosphate <=> Diphosphate + trans,trans-Farnesyl diphosphate (R02003, EC 2.5.1.10). Catalysed by farnesyl diphosphate synthase: FTO60_15595.
3. trans,trans-Farnesyl diphosphate + Isopentenyl diphosphate <=> Geranylgeranyl diphosphate. Reaction R02061. No gene is listed for this step.

Further reactions
Geranylgeranyl diphosphate <=> Prephytoene diphosphate. 2 Geranylgeranyl diphosphate <=> Diphosphate + Prephytoene diphosphate (R02065, EC 2.5.1.32). Catalysed by 15-cis-phytoene synthase: FTO60_08145.
Prephytoene diphosphate <=> 15-cis-Phytoene. Prephytoene diphosphate <=> Diphosphate + 15-cis-Phytoene (R04218, EC 2.5.1.32). Catalysed by 15-cis-phytoene synthase: FTO60_08145.
Acetyl-CoA <=> Acetoacetyl-CoA. 2 Acetyl-CoA <=> CoA + Acetoacetyl-CoA (R00238, EC 2.3.1.9). Catalysed by acetyl-CoA C-acetyltransferase: FTO60_00115, FTO60_03860, FTO60_14490.
2-Phosphoglycolate <=> Glycolate. 2-Phosphoglycolate + H2O <=> Glycolate + Orthophosphate (R01334, EC 3.1.3.18). Catalysed by phosphoglycolate phosphatase: FTO60_01875, FTO60_10065, FTO60_11400.
Glycolate + Oxygen <=> Glyoxylate + Hydrogen peroxide (R00475, EC 1.1.3.15). Catalysed by glycolate dehydrogenase FAD-linked subunit: FTO60_02700; glycolate dehydrogenase FAD-binding subunit: glcE (FTO60_02695); glycolate dehydrogenase iron-sulfur subunit: glcF (FTO60_02690).
Glyoxylate + L-Glutamate <=> 2-Oxoglutarate + Glycine. Glycine + 2-Oxoglutarate <=> Glyoxylate + L-Glutamate (R00372, EC 2.6.1.44). Catalysed by alanine-glyoxylate transaminase / serine-glyoxylate transaminase / serine-pyruvate transaminase: FTO60_11595, FTO60_12285.
Glycine <=> L-Serine. 5,10-Methylenetetrahydrofolate + Glycine + H2O <=> Tetrahydrofolate + L-Serine (R00945, EC 2.1.2.1). Catalysed by glycine hydroxymethyltransferase: FTO60_03775, FTO60_11895.
L-Serine + Glyoxylate <=> Hydroxypyruvate + Glycine (R00588, EC 2.6.1.45). Catalysed by alanine-glyoxylate transaminase / serine-glyoxylate transaminase / serine-pyruvate transaminase: FTO60_11595, FTO60_12285.
Hydroxypyruvate <=> D-Glycerate. D-Glycerate + NAD+ <=> Hydroxypyruvate + NADH + H+ (R01388, EC 1.1.1.26, 1.1.1.81). Catalysed by glyoxylate reductase: FTO60_13455; glyoxylate/hydroxypyruvate reductase: FTO60_03270.
Hydroxypyruvate <=> D-Glycerate. D-Glycerate + NADP+ <=> Hydroxypyruvate + NADPH + H+ (R01392, EC 1.1.1.79, 1.1.1.81). Catalysed by glyoxylate/hydroxypyruvate reductase: FTO60_03270.
Glycine <=> Ammonia. Glycine + Tetrahydrofolate + NAD+ <=> 5,10-Methylenetetrahydrofolate + Ammonia + CO2 + NADH + H+ (R01221, EC 1.4.1.27). Catalysed by glycine cleavage system P protein (glycine dehydrogenase): gcvP (FTO60_04320); dihydrolipoyl dehydrogenase: lpdA (FTO60_02600), lpdA (FTO60_02930), lpdA (FTO60_08660); glycine cleavage system T protein (aminomethyltransferase): gcvT (FTO60_04310); glycine cleavage system H protein: gcvH (FTO60_04315).
Demethylmenaquinol <=> Menaquinol. Demethylmenaquinol + S-Adenosyl-L-methionine <=> Menaquinol + S-Adenosyl-L-homocysteine (R09736, EC 2.1.1.163). Catalysed by demethylmenaquinone methyltransferase / 2-methoxy-6-polyprenyl-1,4-benzoquinol methylase: ubiE (FTO60_16505).
2-Polyprenyl-6-hydroxyphenol <=> 2-Polyprenyl-6-methoxyphenol. 2-Polyprenyl-6-hydroxyphenol + S-Adenosyl-L-methionine <=> 2-Polyprenyl-6-methoxyphenol + S-Adenosyl-L-homocysteine (R08769, EC 2.1.1.222). Catalysed by 2-polyprenyl-6-hydroxyphenyl methylase / 3-demethylubiquinone-9 3-methyltransferase: ubiG (FTO60_15900).
2-Polyprenyl-6-methoxyphenol <=> 2-Methoxy-6-all-trans-polyprenyl-1,4-benzoquinol. 2-Polyprenyl-6-methoxyphenol + Oxygen <=> 2-Methoxy-6-all-trans-polyprenyl-1,4-benzoquinol + H2O (R12658, EC 1.14.13.-). Catalysed by 2-octaprenyl-6-methoxyphenol hydroxylase: FTO60_10740, FTO60_15175.
2-Methoxy-6-all-trans-polyprenyl-1,4-benzoquinol <=> 5-Methoxy-2-methyl-3-(all-trans-polyprenyl)benzene-1,4-diol. S-Adenosyl-L-methionine + 2-Methoxy-6-all-trans-polyprenyl-1,4-benzoquinol <=> S-Adenosyl-L-homocysteine + 5-Methoxy-2-methyl-3-(all-trans-polyprenyl)benzene-1,4-diol (R09737, EC 2.1.1.201). Catalysed by demethylmenaquinone methyltransferase / 2-methoxy-6-polyprenyl-1,4-benzoquinol methylase: ubiE.
3-Demethylubiquinol <=> Ubiquinol. S-Adenosyl-L-methionine + 3-Demethylubiquinol <=> S-Adenosyl-L-homocysteine + Ubiquinol (R12657, EC 2.1.1.64). Catalysed by 2-polyprenyl-6-hydroxyphenyl methylase / 3-demethylubiquinone-9 3-methyltransferase: ubiG.
3,4-Dihydroxy-L-phenylalanine <=> 4,5-seco-Dopa. 3,4-Dihydroxy-L-phenylalanine + Oxygen <=> 4,5-seco-Dopa (R08836, EC 1.13.11.-). Catalysed by 4,5-DOPA dioxygenase extradiol: ygiD (FTO60_00900).
D-Fructose 6-phosphate <=> D-Mannose 6-phosphate. D-Mannose 6-phosphate <=> D-Fructose 6-phosphate (R00772, EC 5.3.1.8). Catalysed by mannose-1-phosphate guanylyltransferase / mannose-6-phosphate isomerase: FTO60_15305.
D-Mannose 6-phosphate <=> D-Mannose 1-phosphate (R01818, EC 5.4.2.8). Catalysed by phosphomannomutase: FTO60_09545.
D-Mannose 1-phosphate <=> GDP-mannose. GTP + D-Mannose 1-phosphate <=> Diphosphate + GDP-mannose (R00885, EC 2.7.7.13). Catalysed by mannose-1-phosphate guanylyltransferase / mannose-6-phosphate isomerase: FTO60_15305.
Glycine <=> 5-Aminolevulinate. Succinyl-CoA + Glycine <=> 5-Aminolevulinate + CoA + CO2 (R00830, EC 2.3.1.37). Catalysed by 5-aminolevulinate synthase: hemA (FTO60_04305), hemA (FTO60_08780), hemA (FTO60_10275).
Anthraniloyl-CoA <=> 2-Methylquinolin-4-ol. Anthraniloyl-CoA + 2 Malonyl-CoA <=> 2-Methylquinolin-4-ol + 3 CO2 + 3 CoA (R12049, EC 2.3.1.-). Catalysed by acyl carrier protein: FTO60_06200, FTO60_07110, FTO60_09370.
Indoleglycerol phosphate <=> Indole. Indoleglycerol phosphate <=> Indole + D-Glyceraldehyde 3-phosphate (R02340, EC 4.2.1.20). Catalysed by tryptophan synthase alpha chain: FTO60_12550; tryptophan synthase beta chain: trpB.
L-Methionine <=> S-Adenosyl-L-methionine. Orthophosphate + Diphosphate + S-Adenosyl-L-methionine <=> ATP + L-Methionine + H2O (R00177, EC 2.5.1.6). Catalysed by S-adenosylmethionine synthetase: FTO60_12665.
L-Tryptophan <=> Tryptamine. L-Tryptophan <=> Tryptamine + CO2 (R00685, EC 4.1.1.105, 4.1.1.28). Catalysed by aromatic-L-amino-acid/L-tryptophan decarboxylase: FTO60_03345, FTO60_08855.
L-Arogenate <=> L-Tyrosine. L-Arogenate + NAD+ <=> L-Tyrosine + CO2 + NADH + H+ (R00732, EC 1.3.1.43). Catalysed by cyclohexadieny/prephenate dehydrogenase: FTO60_13260.
L-Arogenate <=> L-Phenylalanine. L-Arogenate <=> L-Phenylalanine + H2O + CO2 (R00691, EC 4.2.1.51). Catalysed by prephenate dehydratase: FTO60_13950.
L-Glutamate + L-Cysteine => gamma-L-Glutamyl-L-cysteine. ATP + L-Glutamate + L-Cysteine <=> ADP + Orthophosphate + gamma-L-Glutamyl-L-cysteine (R00894, EC 6.3.2.2). Catalysed by glutamate---cysteine ligase: FTO60_14285.
trans,trans-Farnesyl diphosphate <=> di-trans,poly-cis-Undecaprenyl diphosphate. trans,trans-Farnesyl diphosphate + 8 Isopentenyl diphosphate <=> di-trans,poly-cis-Undecaprenyl diphosphate + 8 Diphosphate (R06447, EC 2.5.1.31). Catalysed by undecaprenyl diphosphate synthase: FTO60_07220.
trans,trans-Farnesyl diphosphate <=> all-trans-Octaprenyl diphosphate. trans,trans-Farnesyl diphosphate + 5 Isopentenyl diphosphate <=> all-trans-Octaprenyl diphosphate + 5 Diphosphate (R09248, EC 2.5.1.90). Catalysed by octaprenyl-diphosphate synthase: FTO60_14455.
Acyl-carrier protein + Malonyl-CoA <=> Malonyl-[acyl-carrier protein]. Malonyl-CoA + Acyl-carrier protein <=> CoA + Malonyl-[acyl-carrier protein] (R01626, EC 2.3.1.39). Catalysed by [acyl-carrier-protein] S-malonyltransferase: fabD (FTO60_09380).
Acetyl-CoA <=> Malonyl-CoA. ATP + Acetyl-CoA + HCO3- <=> ADP + Orthophosphate + Malonyl-CoA (R00742, EC 6.4.1.2). Catalysed by acetyl-CoA carboxylase, biotin carboxylase subunit: accC (FTO60_05700); acetyl-CoA carboxylase carboxyl transferase subunit alpha: FTO60_14200; acetyl-CoA carboxylase carboxyl transferase subunit beta: FTO60_00615; acetyl-CoA carboxylase biotin carboxyl carrier protein: accB (FTO60_05705).
